A KEGG organism pathway
Organism: Planococcus sp. PAMC 21323 (Prokaryotes > Bacteria > Bacilli > Planococcus)
Projected from a reference pathway through KEGG orthologs, so not all of it need apply to this organism.

## Reaction sequence 1
1) 5-Phospho-alpha-D-ribose 1-diphosphate <=> 1-(5-Phospho-D-ribosyl)-ATP. 1-(5-Phospho-D-ribosyl)-ATP + Diphosphate <=> ATP + 5-Phospho-alpha-D-ribose 1-diphosphate (R01071, EC 2.4.2.17). Catalysed by ATP phosphoribosyltransferase: Plano_0892; ATP phosphoribosyltransferase regulatory subunit: Plano_0891.
2) 1-(5-Phospho-D-ribosyl)-ATP => Phosphoribosyl-AMP. 1-(5-Phospho-D-ribosyl)-ATP + H2O <=> Phosphoribosyl-AMP + Diphosphate (R04035, EC 3.6.1.31). Catalysed by phosphoribosyl-AMP cyclohydrolase / phosphoribosyl-ATP pyrophosphohydrolase: Plano_0898.
3) Phosphoribosyl-AMP => 5-(5-Phospho-D-ribosylaminoformimino)-1-(5-phosphoribosyl)-imidazole-4-carboxamide. Phosphoribosyl-AMP + H2O <=> 5-(5-Phospho-D-ribosylaminoformimino)-1-(5-phosphoribosyl)-imidazole-4-carboxamide (R04037, EC 3.5.4.19). Catalysed by phosphoribosyl-AMP cyclohydrolase / phosphoribosyl-ATP pyrophosphohydrolase: Plano_0898.
4) 5-(5-Phospho-D-ribosylaminoformimino)-1-(5-phosphoribosyl)-imidazole-4-carboxamide <=> N-(5'-Phospho-D-1'-ribulosylformimino)-5-amino-1-(5''-phospho-D-ribosyl)-4-imidazolecarboxamide (R04640, EC 5.3.1.16). Catalysed by phosphoribosylformimino-5-aminoimidazole carboxamide ribotide isomerase: Plano_0896.
5) N-(5'-Phospho-D-1'-ribulosylformimino)-5-amino-1-(5''-phospho-D-ribosyl)-4-imidazolecarboxamide => D-erythro-1-(Imidazol-4-yl)glycerol 3-phosphate. N-(5'-Phospho-D-1'-ribulosylformimino)-5-amino-1-(5''-phospho-D-ribosyl)-4-imidazolecarboxamide + L-Glutamine <=> D-erythro-1-(Imidazol-4-yl)glycerol 3-phosphate + 1-(5'-Phosphoribosyl)-5-amino-4-imidazolecarboxamide + L-Glutamate (R04558, EC 4.3.2.10). Catalysed by imidazole glycerol-phosphate synthase subunit HisF: Plano_0897; imidazole glycerol-phosphate synthase subunit HisH: Plano_0895.
6) D-erythro-1-(Imidazol-4-yl)glycerol 3-phosphate => 3-(Imidazol-4-yl)-2-oxopropyl phosphate. D-erythro-1-(Imidazol-4-yl)glycerol 3-phosphate <=> 3-(Imidazol-4-yl)-2-oxopropyl phosphate + H2O (R03457, EC 4.2.1.19). Catalysed by imidazoleglycerol-phosphate dehydratase: Plano_0894.
7) 3-(Imidazol-4-yl)-2-oxopropyl phosphate <=> L-Histidinol phosphate. L-Histidinol phosphate + 2-Oxoglutarate <=> 3-(Imidazol-4-yl)-2-oxopropyl phosphate + L-Glutamate (R03243, EC 2.6.1.9). Catalysed by histidinol-phosphate aminotransferase: Plano_0195.
8) L-Histidinol phosphate => L-Histidinol. L-Histidinol phosphate + H2O <=> L-Histidinol + Orthophosphate (R03013, EC 3.1.3.15). Catalysed by histidinol-phosphatase (PHP family): Plano_1076.
9) L-Histidinol => L-Histidinal. L-Histidinol + NAD+ <=> L-Histidinal + NADH + H+ (R03012, EC 1.1.1.23). Catalysed by histidinol dehydrogenase: Plano_0893.
10) L-Histidinal => L-Histidine. L-Histidinal + H2O + NAD+ <=> L-Histidine + NADH + H+ (R01163, EC 1.1.1.23). Catalysed by histidinol dehydrogenase: Plano_0893.

## Further reactions
* Imidazole-4-acetaldehyde => Imidazole-4-acetate. Imidazole-4-acetaldehyde + NAD+ + H2O <=> Imidazole-4-acetate + NADH + H+ (R04065, EC 1.2.1.3). Catalysed by aldehyde dehydrogenase (NAD+): Plano_0720, Plano_2072.

The pathway described above: Histidine metabolism - Planococcus sp. PAMC 21323
KEGG pathway pln00340
Class: Metabolism > Amino acid metabolism

## Modules complete in this genome
* Histidine biosynthesis, PRPP => histidine (M00026)
